One subsystem of blankName (saracardoso/Metabolic_Models), a genome-scale metabolic model of Homo sapiens: 17 reactions and 27 genes.

- ATP + glyceraldehyde → ADP + GAP + H+ in the cytosol. MAR00454 (EC 2.7.1.28), no gene assigned. PMID 12125098. Closed in the default model.
- D-glucitol + NAD+ → fructose + H+ + NADH in the cytosol. MAR04315 (EC 1.1.1.14), encoded by SORD. Closed in the default model.
- ATP + fructose → ADP + fructose-6-phosphate + H+ in the cytosol. MAR04319 (EC 2.7.1.1), encoded by HKDC1 or HK1 or HK2 or HK3. PMID 16906315, 7061426, 7150652, 8717435. Closed in the default model.
- ATP + fructose-6-phosphate → ADP + fructose-2,6-bisphosphate + H+ in the cytosol. MAR04297 (EC 2.7.1.105), encoded by PFKFB4 or PFKFB2 or PFKFB1 or PFKFB3. PMID 7506254, 7688733. Closed in the default model.
- fructose-2,6-bisphosphate + H2O → fructose-6-phosphate + Pi in the cytosol. MAR04706 (EC 3.1.3.46, 3.1.3.11), encoded by TIGAR or DLX4 or PFKFB4 or PFKFB2 or PFKFB1 or PFKFB3. PMID 11245921, 12379646, 15170386, 15581487, 16316985, 2837207. Closed in the default model.
- fructose-6-phosphate ⇌ mannose-6-phosphate in the cytosol. MAR04383 (EC 5.3.1.8), encoded by MPI. PMID 10571009, 12231825, 15033941, 2085314, 7702210, 8381960.
- mannose-6-phosphate → mannose-1-phosphate in the cytosol. MAR04385 (EC 5.4.2.8), encoded by POLR3H or PMM1 or PMM2. PMID 10593562, 12889654, 15361947.
- GDP + H+ + mannose-1-phosphate → GDP-mannose + Pi in the cytosol. MAR04386 (EC 2.7.7.22, 2.7.7.13), encoded by GMPPA or RNF123 or GMPPB or AMIGO3. PMID 13876695.
- GDP-mannose → GDP-4-dehydro-6-deoxy-D-mannose + H2O in the cytosol. MAR04399 (EC 4.2.1.47), encoded by GMDS. PMID 9893952. Closed in the default model.
- GDP-4-dehydro-6-deoxy-D-mannose + H+ + NADH → GDP-L-fucose + NAD+ in the cytosol. MAR04400 (EC 1.1.1.271), encoded by GFUS. PMID 10410995, 2428310, 9603974. Closed in the default model.
- GDP-L-fucose + PPi ⇌ GTP + H+ + L-fucose-1-phosphate in the cytosol. MAR04401 (EC 2.7.7.30), encoded by TNNI3K or FPGT or FPGT-TNNI3K. PMID 5646162, 6251080.
- 6-deoxy-L-galactose + ATP ⇌ ADP + H+ + L-fucose-1-phosphate in the cytosol. MAR04402 (EC 2.7.1.52), encoded by FCSK. PMID 12056818, 12413479.
- GDP-4-dehydro-6-deoxy-D-mannose + H+ + NADPH → GDP-L-fucose + NADP+ in the cytosol. MAR08768 (EC 1.1.1.271), encoded by GFUS. Closed in the default model.
- GTP + H+ + mannose-1-phosphate → GDP-mannose + PPi in the cytosol. MAR04387 (EC 2.7.7.13), encoded by GMPPA or GMPPB or AMIGO3. PMID 10025667, 8549746, 9451026. Closed in the default model.
- D-glucitol + NADP+ ⇌ glucose + H+ + NADPH in the cytosol. MAR04316 (EC 1.1.1.21), encoded by AKR1B1 or AKR1B10.
- ATP + mannose → ADP + H+ + mannose-6-phosphate in the cytosol. MAR04490 (EC 2.7.1.1), encoded by HKDC1 or HK1 or HK2 or HK3. PMID 16906315, 7061426, 7150652, 8717435.
- D-glucitol + NAD+ → glucose + H+ + NADH in the cytosol. Aldehyde Reductase (EC 1.1.1.21), no gene assigned. PMID 9537432. Closed in the default model.

Subsystem: Fructose and mannose metabolism